Pyruvate metabolism - Rhizobium etli CIAT 652
KEGG pathway rec00620
Organism: Rhizobium etli CIAT 652 (Prokaryotes > Bacteria > Alphaproteobacteria > Rhizobium)
Genes are placed on KEGG's reference pathway by orthology. The organism may not use every step.
Class: Metabolism > Carbohydrate metabolism

Pyruvate oxidation, pyruvate => acetyl-CoA (module M00307, complete in this genome)
(1) Pyruvate + Thiamin diphosphate => 2-(alpha-Hydroxyethyl)thiamine diphosphate. Pyruvate + Thiamin diphosphate <=> 2-(alpha-Hydroxyethyl)thiamine diphosphate + CO2 (R00014, EC 1.2.4.1). Catalysed by pyruvate dehydrogenase E1 component subunit alpha: pdhA1 (RHECIAT_CH0002030); pyruvate dehydrogenase E1 component subunit beta: pdhA2 (RHECIAT_CH0002031).
(2) 2-(alpha-Hydroxyethyl)thiamine diphosphate + Enzyme N6-(lipoyl)lysine <=> [Dihydrolipoyllysine-residue acetyltransferase] S-acetyldihydrolipoyllysine + Thiamin diphosphate (R03270, EC 1.2.4.1). Catalysed by pyruvate dehydrogenase E1 component subunit alpha: pdhA1; pyruvate dehydrogenase E1 component subunit beta: pdhA2.
(3) [Dihydrolipoyllysine-residue acetyltransferase] S-acetyldihydrolipoyllysine <=> Acetyl-CoA + Enzyme N6-(dihydrolipoyl)lysine. Acetyl-CoA + Enzyme N6-(dihydrolipoyl)lysine <=> CoA + [Dihydrolipoyllysine-residue acetyltransferase] S-acetyldihydrolipoyllysine (R02569, EC 2.3.1.12). Catalysed by pyruvate dehydrogenase E2 component (dihydrolipoyllysine-residue acetyltransferase): pdhC (RHECIAT_CH0002032).
Alternative to steps 1-3: Pyruvate => Acetyl-CoA. Pyruvate + CoA + NAD+ <=> Acetyl-CoA + CO2 + NADH + H+ (R00209, EC 1.2.1.104). Catalysed by pyruvate dehydrogenase E1 component subunit alpha: pdhA1; pyruvate dehydrogenase E1 component subunit beta: pdhA2; dihydrolipoyl dehydrogenase: lpdA2 (RHECIAT_CH0004164), lpdA1 (RHECIAT_CH0002035); pyruvate dehydrogenase E2 component (dihydrolipoyllysine-residue acetyltransferase): pdhC.
(4) Enzyme N6-(dihydrolipoyl)lysine <=> Enzyme N6-(lipoyl)lysine. Enzyme N6-(dihydrolipoyl)lysine + NAD+ <=> Enzyme N6-(lipoyl)lysine + NADH + H+ (R07618, EC 1.8.1.4). Catalysed by dihydrolipoyl dehydrogenase: lpdA2, lpdA1.

CAM (Crassulacean acid metabolism), dark (module M00168, complete in this genome)
(1) Phosphoenolpyruvate + CO2 => Oxaloacetate. Orthophosphate + Oxaloacetate <=> H2O + Phosphoenolpyruvate + CO2 (R00345, EC 4.1.1.31). Catalysed by phosphoenolpyruvate carboxylase: RHECIAT_CH0002309.
(2) Oxaloacetate <=> (S)-Malate. (S)-Malate + NAD+ <=> Oxaloacetate + NADH + H+ (R00342, EC 1.1.1.37). Catalysed by malate dehydrogenase: mdh (RHECIAT_CH0004174).

CAM (Crassulacean acid metabolism), light (module M00169, complete in this genome)
(1) (S)-Malate <=> Pyruvate + CO2. (S)-Malate + NADP+ <=> Pyruvate + CO2 + NADPH + H+ (R00216, EC 1.1.1.40). Catalysed by malate dehydrogenase (oxaloacetate-decarboxylating)(NADP+): dme (RHECIAT_CH0002453), maeB (RHECIAT_CH0000430).
(2) Pyruvate <=> Phosphoenolpyruvate. ATP + Pyruvate + Orthophosphate <=> AMP + Phosphoenolpyruvate + Diphosphate (R00206, EC 2.7.9.1). Catalysed by pyruvate, orthophosphate dikinase: ppdK (RHECIAT_CH0001101).

Further reactions
Acetyl phosphate <=> Acetate. ATP + Acetate <=> ADP + Acetyl phosphate (R00315, EC 2.7.2.1). Catalysed by acetate kinase: ackA (RHECIAT_CH0003678).
Phosphoenolpyruvate => Pyruvate. ATP + Pyruvate <=> ADP + Phosphoenolpyruvate (R00200, EC 2.7.1.40). Catalysed by pyruvate kinase: pykA (RHECIAT_CH0003793).
Acetyl phosphate => Acetate. Acetyl phosphate + H2O <=> Acetate + Orthophosphate (R00317, EC 3.6.1.7). Catalysed by acylphosphatase: RHECIAT_CH0002469.
Acetate <=> Acetyl adenylate. ATP + Acetate <=> Diphosphate + Acetyl adenylate (R00316, EC 6.2.1.1). Catalysed by acetyl-CoA synthetase: acsA3 (RHECIAT_CH0004404), acsA2 (RHECIAT_CH0004042).
Acetyl adenylate <=> Acetyl-CoA. Acetyl adenylate + CoA <=> AMP + Acetyl-CoA (R00236, EC 6.2.1.1). Catalysed by acetyl-CoA synthetase: acsA3, acsA2.
Acetyl-CoA => Acetoacetyl-CoA. 2 Acetyl-CoA <=> CoA + Acetoacetyl-CoA (R00238, EC 2.3.1.9). Catalysed by acetyl-CoA C-acetyltransferase: phbAch (RHECIAT_CH0004306), fadA (RHECIAT_CH0000631), phbAc (RHECIAT_PC0000019).
Acetyl-CoA => (S)-Malate. (S)-Malate + CoA <=> Acetyl-CoA + H2O + Glyoxylate (R00472, EC 2.3.3.9). Catalysed by malate synthase: glcB (RHECIAT_CH0000055).
Pyruvate => Oxaloacetate. ATP + Pyruvate + HCO3- <=> ADP + Orthophosphate + Oxaloacetate (R00344, EC 6.4.1.1). Catalysed by pyruvate carboxylase: pyc (RHECIAT_CH0004290).
Pyruvate => Acetate. Pyruvate + Ubiquinone + H2O <=> Acetate + Ubiquinol + CO2 (R03145, EC 1.2.5.1). Catalysed by pyruvate dehydrogenase (quinone): RHECIAT_PC0000313.
Acetyl-CoA => Malonyl-CoA. ATP + Acetyl-CoA + HCO3- <=> ADP + Orthophosphate + Malonyl-CoA (R00742, EC 6.4.1.2). Catalysed by acetyl-CoA carboxylase, biotin carboxylase subunit: accC (RHECIAT_CH0001955); acetyl-CoA carboxylase carboxyl transferase subunit alpha: accA (RHECIAT_CH0004099); acetyl-CoA carboxylase carboxyl transferase subunit beta: accD (RHECIAT_CH0000024); acetyl-CoA carboxylase biotin carboxyl carrier protein: accB (RHECIAT_CH0001956); acetyl-CoA/propionyl-CoA/long-chain acyl-CoA carboxylase, biotin carboxylase, biotin carboxyl carrier protein: RHECIAT_CH0003763.
Acetyl-CoA <=> Acetate. Acetyl-CoA + Propanoate <=> Acetate + Propanoyl-CoA (R00928, EC 2.8.3.1). Catalysed by propionate CoA-transferase: RHECIAT_CH0001795.
Acetyl-CoA => alpha-Isopropylmalate. alpha-Isopropylmalate + CoA <=> Acetyl-CoA + 3-Methyl-2-oxobutanoic acid + H2O (R01213, EC 2.3.3.13). Catalysed by 2-isopropylmalate synthase: leuA1 (RHECIAT_CH0001489), leuA2 (RHECIAT_CH0003224).
(R)-Lactate => Pyruvate. (R)-Lactate + 2 Ferricytochrome c <=> Pyruvate + 2 Ferrocytochrome c + 2 H+ (R00197, EC 1.1.2.4). Catalysed by D-lactate dehydrogenase (cytochrome): dld (RHECIAT_CH0002948).
Oxaloacetate <=> Phosphoenolpyruvate. ATP + Oxaloacetate <=> ADP + Phosphoenolpyruvate + CO2 (R00341, EC 4.1.1.49). Catalysed by phosphoenolpyruvate carboxykinase (ATP): pckA (RHECIAT_CH0000039).
Phosphoenolpyruvate => Pyruvate. Nucleoside triphosphate + Pyruvate <=> NDP + Phosphoenolpyruvate (R02320, EC 2.7.1.40). Catalysed by pyruvate kinase: pykA.
(S)-Malate <=> Fumarate. (S)-Malate <=> Fumarate + H2O (R01082, EC 4.2.1.2). Catalysed by fumarate hydratase, class I: fumB (RHECIAT_CH0002477); fumarate hydratase, class II: fumC (RHECIAT_CH0002474).
(S)-Lactate => Pyruvate. (S)-Lactate + 2 Ferricytochrome c <=> Pyruvate + 2 Ferrocytochrome c + 2 H+ (R00196, EC 1.1.2.3). Catalysed by L-lactate dehydrogenase (cytochrome): lldD1 (RHECIAT_CH0000468), lldD3 (RHECIAT_CH0003294), lldD2 (RHECIAT_CH0001934).
Ethanol <=> Acetaldehyde. Ethanol + NADP+ <=> Acetaldehyde + NADPH + H+ (R00746, EC 1.1.1.2). Catalysed by alcohol dehydrogenase (NADP+): adh (RHECIAT_CH0002898).
Acetaldehyde <=> Acetate. Acetaldehyde + NAD+ + H2O <=> Acetate + NADH + H+ (R00710, EC 1.2.1.3). Catalysed by aldehyde dehydrogenase (NAD+): RHECIAT_PC0000542.
Acetaldehyde <=> Acetate. Acetaldehyde + NADP+ + H2O <=> Acetate + NADPH + H+ (R00711, EC 1.2.1.-). Catalysed by aldehyde dehydrogenase: RHECIAT_CH0003997.
Ethanol <=> Acetaldehyde. Ethanol + NAD+ <=> Acetaldehyde + NADH + H+ (R00754, EC 1.1.1.1). Catalysed by alcohol dehydrogenase: RHECIAT_CH0001280, RHECIAT_CH0002313, RHECIAT_CH0002576; S-(hydroxymethyl)glutathione dehydrogenase / alcohol dehydrogenase: adhCc (RHECIAT_PC0000584), adhCch (RHECIAT_CH0002337); alcohol dehydrogenase, propanol-preferring: RHECIAT_PB0000039.
(R)-S-Lactoylglutathione => (R)-Lactate. (R)-S-Lactoylglutathione + H2O <=> Glutathione + (R)-Lactate (R01736, EC 3.1.2.6). Catalysed by hydroxyacylglutathione hydrolase: gloB (RHECIAT_CH0004083), RHECIAT_CH0003171.
(R)-Lactaldehyde <=> Methylglyoxal. (R)-Lactaldehyde + NAD+ <=> Methylglyoxal + NADH + H+ (R02527, EC 1.1.1.79). Catalysed by glyoxylate/hydroxypyruvate reductase: RHECIAT_PC0000540, RHECIAT_CH0000223.
(R)-S-Lactoylglutathione <=> Methylglyoxal. (R)-S-Lactoylglutathione <=> Glutathione + Methylglyoxal (R02530, EC 4.4.1.5). Catalysed by lactoylglutathione lyase: lguL (RHECIAT_CH0000552), gloA (RHECIAT_CH0001971), RHECIAT_PC0000773, RHECIAT_CH0001652, RHECIAT_PC0000785.

Modules complete in this genome
CAM (Crassulacean acid metabolism), dark (M00168)
Pyruvate oxidation, pyruvate => acetyl-CoA (M00307)
CAM (Crassulacean acid metabolism), light (M00169)
